One subsystem of MegaModel for Pirellula_B from 4 members (ModelSEED/MicrobiomeNotebooks), a genome-scale metabolic model of an organism or community that the file does not name: 5 reactions and 3 genes.
The model file names no subsystems; reactions are grouped by the subsystem or pathway that their identifiers have in BiGG, VMH, KEGG or MetaCyc, so a group may be only a fragment of its pathway.

1. 7,9,7',9'-tetracis-lycopene cis-trans-isomerase, EC 5.2.1.-, 5.2.1.13
   7,9,7',9'-Tetra-cis-lycopene ⇌ Lycopene  (cytosol)
   Genes: stroublescreek_2019_sw_WHONDRS-S19S_0089_B_bin.110.RAST.CDS.1457

2. 4,4'-diapophytoene:FAD oxidoreductase, EC 1.3.8.2
   (4E,6E,8E,10E,12E,14E,16E,18E,20E)-2,6,10,15,19,23-hexamethyltetracosa-2,4,6,8,10,12,14,16,18,20,22-undecaene + FADH2 → FAD + 4,4'-Diaponeurosporene  (cytosol)
   Genes: stroublescreek_2019_sw_WHONDRS-S19S_0089_B_bin.110.RAST.CDS.662

3. Geranylgeranyl-diphosphate:geranylgeranyl-diphosphate geranylgeranyltransferase, EC 2.5.1.32, 2.5.1.99
   2 Geranylgeranyl diphosphate → PPi + H+ + Prephytoene diphosphate  (cytosol)
   Genes: altamaha_2019_sw_WHONDRS-S19S_0010_B_bin.62.RAST.CDS.2049

4. prephytoene diphosphate:geranylgeranyl-diphosphate geranylgeranyltransferase, EC 2.5.1.32
   Prephytoene diphosphate → 15-cis-Phytoene + PPi + H+  (cytosol)
   Genes: altamaha_2019_sw_WHONDRS-S19S_0010_B_bin.62.RAST.CDS.2049

5. prephytoene diphosphate:geranylgeranyl-diphosphate geranylgeranyltransferase, EC 2.5.1.32
   Prephytoene diphosphate → Phytoene + PPi + H+  (cytosol)
   Genes: altamaha_2019_sw_WHONDRS-S19S_0010_B_bin.62.RAST.CDS.2049

Subsystem: Carotenoid biosynthesis